Exchange and demand reactions in Lactiplantibacillus pentosus
Subsystem of Lactobacillus pentosus strain FL0421 (Tjmoutinho/Lactobacillus), a genome-scale metabolic model of Lactiplantibacillus pentosus. It holds 101 reactions.

Boundary reactions, extracellular, both ways: H+; L-methionine R-oxide; Pb; Glycine; L-alanylglycine; ala-L-Thr-L; ala-L-glu-L; Salicin; Cd2+; GLUM; D-Fructose; Glycerol-3-phosphate; H2O; L-Glutamate; Na+; Cu2+; L-Arabinose; D-Mannitol; Cys-Gly; GLCN; NH3; Fe2+; Maltose; Glycerol; Gly-Met; Phosphate; L-Methionine; Choline sulfate; Zn2+; Choline; ala-L-asp-L; D-Glucose; Sucrose; Dulcose; Gly-Phe; D-Serine; L-Serine; Xylose; D-Methionine; N-Acetyl-D-glucosamine; Butyro-betaine; Gly-Cys; Ursin; XAN; Gly-Gln; Allantoin; Riboflavin; Sorbitol; D-Alanine; Galactose; Cytosine; Mg; L-Malate; D-Mannose; Thiamin; L-Lactate; L-Lysine; BET; Gly-Tyr; fe3; Mn2+; Co2+; ARSENOBETAINE; L-Methionine S-oxide; 2-Oxoglutarate; Hg2+; Ala-Leu; gly-asp-L; TRHL; D-Ribose; HYXN; crotonobetaine; gly-pro-L; Gly-Leu; BIOT; O2; gly-glu-L; Ala-Gln; Uracil; L-Glutamine; met-L-ala-L; gly-asn-L; K+; Ala-His; CELB; L-Inositol; CO2; Folate; L-Valine; Cl-; Menaquinone 7; Spermidine; Heme; L-Isoleucine; ocdca; Sulfate; Nicotinamide ribonucleotide; Ca2+; PAN; Lanosterol.
Boundary reactions, cytosol, both ways: Biomass.